272563.120.PATRIC.KEGGprot.bhi (csbl/cdifficile_diet_interactions): Cyanoamino acid metabolism
Organism: an organism or community that the file does not name
5 reactions and 5 genes.
The model file names no subsystems; reactions are grouped by the subsystem or pathway that their identifiers have in BiGG, VMH, KEGG or MetaCyc, so a group may be only a fragment of its pathway.
Identifiers like cdf:CD630_28420 are KEGG genes, often of other species, which seem to stand in for this genome's matching genes.

reaction | equation | compartment | EC | gene rule | PMID
alpha-Aminopropiononitrile aminohydrolase | alpha-Aminopropiononitrile + 2 H2O + H+ <=> NH3 + D-Alanine | cytosol | 3.5.5.1 | cdf:CD630_28420 or lrs:PX52LOC_04805 | -
gamma-Amino-gamma-cyanobutanoate aminohydrolase | 4-Amino-4-cyanobutanoic acid + 2 H2O <=> NH3 + D-Glutamate | cytosol | 3.5.5.1 | cdf:CD630_28420 or lrs:PX52LOC_04805 | -
(R)-Prunasin beta-D-glucohydrolase | H2O + (R)-Prunasin <=> Mandelonitrile + ALPHA-D-GLUCOSE | cytosol | 3.2.1.118 | now:GBF35_11770 or noa:BKM31_32915 | -
amygdalin beta-glucosidase | (R)-Prunasin + ALPHA-D-GLUCOSE <=> (R)-Amygdalin + H2O | cytosol | 3.2.1.117 | now:GBF35_11770 or noa:BKM31_32915 | -
(5-Glutamyl)-peptide:amino-acid 5-glutamyltransferase | L-3-Cyanoalanine + L-Glutamate <=> gamma-Glutamyl-beta-cyanoalanine + H2O | cytosol | 2.3.2.2 | cdf:CD630_15340 | -

Genes: cdf:CD630_28420, lrs:PX52LOC_04805, now:GBF35_11770, noa:BKM31_32915, cdf:CD630_15340